699186.6 (emmamglass/PATHGENN): Glycolysis / Gluconeogenesis
Organism: Enterococcus faecalis R712
32 reactions and 58 genes.
The model file names no subsystems; reactions are grouped by the subsystem or pathway that their identifiers have in BiGG, VMH, KEGG or MetaCyc, so a group may be only a fragment of its pathway.
Gene identifiers with a prefix, such as efa:EF0955, appear to be sequence matches in KEGG and can belong to other species.

reaction | equation | compartment | EC | gene rule | PMID
Aldose 1-epimerase | D-Glucose <=> beta-D-Glucose | cytosol | 5.1.3.3 | efa:EF0955 or efa:EF1068 or synp:Syn7502_02178 | -
Glucokinase | ATP + beta-D-Glucose <=> ADP + H+ + beta-D-Glucose 6-phosphate | cytosol | 2.7.1.1, 2.7.1.2 | rgu:A4W93_04245 or ljo:LJ_0195 or bub:BW23_781 or ptx:ABW99_20025 or masw:AM586_23275 or efl:EF62_2940 or myl:C3E77_01360 or rdp:RD2015_3675 | -
Salicin 6-phosphate glucohydrolase | Salicin-6P + H2O <=> Saligenin + beta-D-Glucose 6-phosphate | cytosol | 3.2.1.86 | efl:EF62_0660 or efa:EF1606 or efa:EF1411 or efl:EF62_1687 or efi:OG1RF_10234 or lia:JL58_00665 or efa:EF2597 or efa:EF1020 or efd:EFD32_0212 | -
Arbutin 6-phosphate glucohydrolase | Arbutin-6P + H2O <=> Quinol + beta-D-Glucose 6-phosphate | cytosol | 3.2.1.86 | efl:EF62_0660 or efa:EF1606 or efa:EF1411 or efl:EF62_1687 or efi:OG1RF_10234 or lia:JL58_00665 or efa:EF2597 or efa:EF1020 or efd:EFD32_0212 | -
Glucose-6-Phosphate Isomerase | D-glucose-6-phosphate <=> beta-D-Glucose 6-phosphate | cytosol | 5.1.3.15, 5.3.1.9 | efa:EF1416 or eri:EEI45_01100 | -
Glucose-6-Phosphate Isomerase | beta-D-Glucose 6-phosphate <=> D-fructose-6-phosphate | cytosol | 5.3.1.9 | efa:EF1416 or eri:EEI45_01100 | -
Phosphoglucomutase | Glucose-1-phosphate <=> D-glucose-6-phosphate | cytosol | 5.4.2.2, 5.4.2.5 | efs:EFS1_1950 or salx:SALLE_v1c03860 | -
ATP:alpha-D-glucose 6-phosphotransferase | ATP + ALPHA-D-GLUCOSE <=> 6-O-phosphonato-alpha-D-glucopyranose + ADP + H+ | cytosol | 2.7.1.1, 2.7.1.2 | rgu:A4W93_04245 or ljo:LJ_0195 or bub:BW23_781 or ptx:ABW99_20025 or masw:AM586_23275 or efl:EF62_2940 or myl:C3E77_01360 or rdp:RD2015_3675 | -
Protein-N(pai)-phosphohistidine:sugar N(pai)-phosphotransferase | Protein N-pros-phosphohistidine + ALPHA-D-GLUCOSE <=> Protein histidine + 6-O-phosphonato-alpha-D-glucopyranose | cytosol | 2.7.1.69 | efi:OG1RF_10026 or efa:EF2438 | -
Protein-N(pai)-phosphohistidine:sugar N(pai)-phosphotransferase | Salicin + Protein N-pros-phosphohistidine <=> Salicin-6P + Protein histidine | cytosol | 2.7.1.69 | efa:EF2438 or cbe:Cbei_0699 | -
Protein-N(pai)-phosphohistidine:sugar N(pai)-phosphotransferase | Ursin + Protein N-pros-phosphohistidine <=> Arbutin-6P + Protein histidine | cytosol | 2.7.1.69 | efa:EF2438 or cbe:Cbei_0699 | -
RXN-6182 | 6-O-phosphonato-alpha-D-glucopyranose <=> 6-O-phosphonato-beta-D-fructofuranose | cytosol | 5.3.1.9 | efa:EF1416 or eri:EEI45_01100 | -
6-phosphofructokinase | ATP + 6-O-phosphonato-beta-D-fructofuranose <=> ADP + H+ + 1,6-di-O-phosphonato-beta-D-fructofuranose | cytosol | 2.7.1.11 | efa:EF1045 | -
1,6-Diphosphofructose aldolase | 1,6-di-O-phosphonato-beta-D-fructofuranose <=> Glycerone-phosphate + Glyceraldehyde3-phosphate | cytosol | 4.1.2.13 | efa:EF1167 | -
Triosephosphate Isomerase | Glyceraldehyde3-phosphate <=> Glycerone-phosphate | cytosol | 5.3.1.1 | efd:EFD32_1618 | -
3-phosphoglyceraldehyde dehydrogenase | NAD + Phosphate + Glyceraldehyde3-phosphate <=> NADH + H+ + 1,3-Bisphospho-D-glycerate | cytosol | 1.2.1.12, 1.2.1.59 | efa:EF1964 or efa:EF1526 | -
3-PGK | ATP + 3-Phosphoglycerate <=> ADP + 1,3-Bisphospho-D-glycerate | cytosol | 2.7.2.3 | efa:EF1963 or dsd:GD606_04755 | -
D-fructose 1,6-diphosphatase | H2O + 1,6-di-O-phosphonato-beta-D-fructofuranose <=> Phosphate + 6-O-phosphonato-beta-D-fructofuranose | cytosol | 3.1.3.11 | efl:EF62_1883 | -
ALCOHOL-DEHYDROG-RXN | Ethanol + NAD <=> NADH + H+ + Acetaldehyde | cytosol | 1.1.1.1, 1.1.1.71 | efl:EF62_1273 or efa:EF1826 or btw:BF38_4662 or ene:ENT_01630 | -
Aldehyde Dehydrogenase, Putative (Aldh) | H2O + NAD + Acetaldehyde <=> NADH + Acetate + 2 H+ | cytosol | 1.2.1.3, 1.2.1.5 | efi:OG1RF_10198 | -
Acetyl-Coa Synthetase | ATP + CoA + Acetate => PPi + AMP + Acetyl-CoA + H+ | cytosol | 6.2.1.1 | llm:llmg_0627 or msv:Mesil_1587 | -
DIHYDLIPACETRANS-RXN | Acetyl-CoA + Dihydrolipoamide <=> CoA + S-Acetyldihydrolipoamide | cytosol | 2.3.1.12 | efi:OG1RF_11143 | -
2-(alpha-Hydroxyethyl)thiamine diphosphate:lipoamide | Lipoamide + 2-Hydroxyethyl-ThPP <=> TPP + S-Acetyldihydrolipoamide | cytosol | 1.2.4.1 | efa:EF1354 or efa:EF1353 | -
pyruvate dehydrogenase E1 component alpha subunit | Pyruvate + TPP + H+ => CO2 + 2-Hydroxyethyl-ThPP | cytosol | 1.2.4.1, 2.2.1.6, 4.1.1.1 | efl:EF62_1657 or efa:EF1354 or efa:EF1353 | -
pyruvate synthase | CoA + Pyruvate + 2 Oxidizedferredoxin <=> CO2 + Acetyl-CoA + H+ + 2 Reducedferredoxin | cytosol | 1.2.7.-, 1.2.7.1 | efa:EF2158 or efd:EFD32_2128 | -
Enzyme N6-(Dihydrolipoyl)Lysine:Nad+ Oxidoreductase; Dihydrolipoyl Dehydrogenase | Dihydrolipoamide-E + NAD <=> Enzyme N6-(lipoyl)lysine + NADH + H+ | cytosol | 1.8.1.4 | efl:EF62_1807 or efa:EF1661 | -
2-Phospho-D-glycerate 2,3-phosphomutase | 3-Phosphoglycerate <=> 2-Phospho-D-glycerate | cytosol | 5.4.2.1, 5.4.2.11, 5.4.2.12 | ans:ArsFIN_35550 or efa:EF0195 or efl:EF62_0956 | -
14-3-2-protein | 2-Phospho-D-glycerate <=> H2O + Phosphoenolpyruvate | cytosol | 4.2.1.11 | efa:EF1961 | -
ATP:pyruvate 2-O-phosphotransferase | ADP + Phosphoenolpyruvate + H+ <=> ATP + Pyruvate | cytosol | 2.7.1.40 | efl:EF62_1484 | -
(S)-Lactate:NAD+ oxidoreductase | L-Lactate + NAD <=> NADH + Pyruvate + H+ | cytosol | 1.1.1.27 | efa:EF0641 or efi:OG1RF_10199 | -
Gtp:Oxaloacetate Carboxy-Lyase (Adding Gtp;Phosphoenolpyruvate-Forming) | Oxaloacetate + GTP <=> CO2 + GDP + Phosphoenolpyruvate | cytosol | 4.1.1.32 | tbz:BK011_03200 | -
Itp:Oxaloacetate Carboxy-Lyase (Adding Itp; Phosphoenolpyruvate-Forming) | Oxaloacetate + ITP => CO2 + Phosphoenolpyruvate + IDP | cytosol | 4.1.1.32 | tbz:BK011_03200 | -